EMBL GEMs Enterococcus dispar ATCC 51266: Reactions with no subsystem
Organism: Enterococcus dispar ATCC 51266
11 reactions and 9 genes.

reaction | equation | compartment | EC | gene rule | PMID
GTHPe_1: Glutathione peroxidase | Oxidized glutathione + 2 H2O <=> 2 Reduced glutathione + Hydrogen peroxide | extracellular space | - | RK01_RS07215 | -
ICH: IMP cyclohydrolase | 5-Formamido-1-(5-phospho-D-ribosyl)imidazole-4-carboxamide => H2O + IMP | cytosol | 3.5.4.10 | purH | -
KARA1i: Acetohydroxy acid isomeroreductase | (S)-2-Acetolactate + H+ + NADPH => (R)-2,3-Dihydroxy-3-methylbutanoate + NADP+ | cytosol | 1.1.1.86 | ilvC | -
NCTPPRT: Nicotinate phosphoribosyltransferase | Nicotinate D-ribonucleotide + Diphosphate <=> H+ + Nicotinate + 5-Phospho-alpha-D-ribose 1-diphosphate | cytosol | - | RK01_RS00580 | -
PGM_1: Phosphoglycerate mutase | 3-Phospho-D-glycerate <=> D-Glycerate 2-phosphate | cytosol | 5.4.2.12 | RK01_RS00285 | -
SCYSSL_1: SCYSSL | 2 Reduced glutathione + S-Sulfo-L-cysteine <=> L-Cysteine + Oxidized glutathione + H+ + Sulfite | cytosol | - | - | -
Growth: Biomass reaction | 0.000215957 10-Formyltetrahydrofolate + 0.497466 L-Alanine + 0.000215957 S-Adenosyl-L-methionine + 0.286451 L-Arginine + 0.233442 L-Asparagine + 0.233442 L-Aspartate + 52.4155 ATP + 0.00504062 Calcium + 0.00504062 Chloride + 0.000557809 CoA + 9.68419e-05 Co2+ + 0.129292 CTP + 0.000686609 Cu2+ + 0.0886878 L-Cysteine + 0.0253397 DATP + 0.0261638 DCTP + 0.0261638 DGTP + 0.0253397 DTTP + 0.000215957 FAD + 0.00650293 Fe2+ + 0.00756142 Fe3+ + 0.254849 L-Glutamine + 0.254849 L-Glutamate + 0.59329 Glycine + 0.208303 GTP + 47.0666 H2O + 0.0917461 L-Histidine + 0.281354 L-Isoleucine + 0.189029 Potassium + 0.436303 L-Leucine + 0.332324 L-Lysine + 0.148832 L-Methionine + 0.00840103 Magnesium + 0.000215957 5,10-Methylenetetrahydrofolate + 0.000669178 Mn2+ + 9.68419e-05 Menaquinol 8 + 0.00177318 NAD+ + 0.000432883 NADP+ + 0.179414 L-Phenylalanine + 0.214074 L-Proline + 0.000215957 Pyridoxal 5'-phosphate + 0.000215957 Riboflavin + 0.208977 L-Serine + 0.004201 Sulfate + 0.000215957 5,6,7,8-Tetrahydrofolate + 0.000215957 Thiamine diphosphate + 0.245675 L-Threonine + 0.0550478 L-Tryptophan + 0.133541 L-Tyrosine + 0.0968419 Undecaprenyl-diphospho-N-acetylmuramoyl-(N-acetylglucosamine)-L-ala-D-glu-meso-2,6-diaminopimeloyl-D-ala-D-ala + 0.139553 UTP + 0.409798 L-Valine + 0.000330231 Zinc => 52.2462 ADP + 52.2462 H+ + 52.242 Phosphate + 0.749462 Diphosphate | cytosol | - | - | -
FRNDPR2r_1: Ferredoxin : nadp reductase | H+ + NADH + 2 NADP+ + Ferredoxin (reduced form 4:2) => NAD+ + 2 NADPH + Ferredoxin (oxidized form 4:2) | cytosol | - | RK01_RS04520 | -
POR_2: Pyruvate synthase | CoA + Pyruvate + Ferredoxin (oxidized form 4:2) <=> Acetyl-CoA + CO2 + H+ + Ferredoxin (reduced form 4:2) | cytosol | - | nifJ | -
HMGCOASi: Hydroxymethylglutaryl CoA synthase (ir) | Acetoacetyl-CoA + Acetyl-CoA + H2O => CoA + H+ + Hydroxymethylglutaryl CoA | cytosol | 2.3.3.10 | RK01_RS02310 | -
HMGCOARi: Hydroxymethylglutaryl CoA reductase (ir) | 2 H+ + 2 NADPH + Hydroxymethylglutaryl CoA => CoA + 2 NADP+ + R Mevalonate | cytosol | 1.1.1.34 | RK01_RS13440 | -